One subsystem of YL27 (AGStecher/OMM12-Resource), a genome-scale metabolic model of an organism or community that the file does not name: 4 reactions and 1 gene.

1. AMP:diphosphate phospho-D-ribosyltransferase, EC 2.4.2.7
   PRPP + Adenine → H+ + AMP + PPi  (cytosol)
   Genes: QQR08290_1
   KEGG R00190; MetaNetX MNXR95482

2. GMP:diphosphate 5-phospho-alpha-D-ribosyltransferase, EC 2.4.2.7
   PRPP + Guanine → H+ + PPi + GMP  (cytosol)
   Genes: QQR08290_1
   KEGG R01229; MetaNetX MNXR100409

3. 1-(5'-Phosphoribosyl)-5-amino-4-imidazolecarboxamide:pyrophosphate phosphoribosyltransferase, EC 2.4.2.7
   PRPP + 5-Amino-4-imidazolecarboxyamide → H+ + PPi + AICAR  (cytosol)
   Genes: QQR08290_1
   KEGG R04378; MetaNetX MNXR95483

4. adenine phosphoribosyltransferase, EC 2.4.2.7
   H+ + PPi + AICAR ⇌ PRPP + C04051  (cytosol)
   Genes: QQR08290_1
   KEGG R04378; MetaNetX MNXR95483

Subsystem: adenine salvage